AGORA2 Bacteroides xylanisolvens CL03T12C04: Ubiquinone and other terpenoid-quinone biosynthesis
Organism: Bacteroides xylanisolvens CL03T12C04
23 reactions and 12 genes.

1. Chorismate pyruvate lyase, EC 4.1.3.40
   chorismate → 4-hydroxybenzoate + Pyruvate  (cytosol)

2. Hydroxybenzoate octaprenyltransferase, EC 2.5.1.39
   4-hydroxybenzoate + all-trans-Octaprenyl diphosphate → 3-Octaprenyl-4-hydroxybenzoate + Diphosphate  (cytosol)

3. Octaprenyl-hydroxybenzoate decarboxylase, EC 4.1.1.-
   3-Octaprenyl-4-hydroxybenzoate + H+ → 2-Octaprenylphenol + CO2  (cytosol)
   Genes: WP_008022579.1

4. 2-Octaprenylphenol hydroxylase (anaerobic)
   2-Octaprenylphenol + 2 ATP + 3 H2O + NAD+ → 2-Octaprenyl-6-hydroxyphenol + 2 ADP + 3 H+ + NADH + 2 phosphate  (cytosol)

5. 2-octaprenyl-6-hydroxyphenol methylase, EC 2.1.1.222, 2.1.1.64
   2-Octaprenyl-6-hydroxyphenol + S-Adenosyl-L-methionine → 2-Octaprenyl-6-methoxyphenol + S-Adenosyl-L-homocysteine + H+  (cytosol)
   Genes: 997892.3.2710_11.peg or 997892.3.2710_11.peg

6. 2-octaprenyl-6-methoxyphenol hydroxylase (anaerobic), EC 1.14.13.-
   2-Octaprenyl-6-methoxyphenol + 2 ATP + 3 H2O + NAD+ → 2-Octaprenyl-6-methoxy-1,4-benzoquinol + 2 ADP + 3 H+ + NADH + 2 phosphate  (cytosol)

7. 2-Octaprenyl-6-methoxy-benzoquinol methylase, EC 2.1.1.201
   2-Octaprenyl-6-methoxy-1,4-benzoquinol + S-Adenosyl-L-methionine → 2-Octaprenyl-3-methyl-6-methoxy- 1,4-benzoquinol + S-Adenosyl-L-homocysteine + H+  (cytosol)

8. 2-Octaprenyl-3-methyl-6-methoxy-1,4-benzoquinol hydroxylase (anaerobic), EC 1.14.13.-
   2-Octaprenyl-3-methyl-6-methoxy- 1,4-benzoquinol + 2 ATP + 3 H2O + NAD+ → 2-Octaprenyl-3-methyl-5-hydroxy-6-methoxy-1,4-benzoquinol + 2 ADP + 3 H+ + NADH + 2 phosphate  (cytosol)

9. 3-Dimethylubiquinonol 3-methyltransferase, EC 2.1.1.64
   2-Octaprenyl-3-methyl-5-hydroxy-6-methoxy-1,4-benzoquinol + S-Adenosyl-L-methionine → S-Adenosyl-L-homocysteine + H+ + Ubiquinol-8  (cytosol)

10. 3-demethylubiquinone-9 3-o-methyltransferase, EC 2.1.1.64
   S-Adenosyl-L-methionine + 2-Octaprenyl-3-methyl-5-hydroxy-6-methoxy-1,4-benzoquinone ⇌ S-Adenosyl-L-homocysteine + Ubiquinone-8  (cytosol)
   Genes: 997892.3.2710_11.peg or 997892.3.2710_11.peg

11. 2-heptaprenyl-1,4-naphthoquinone methyltransferase (EC 2.1.1.163), EC 2.1.1.-
   S-Adenosyl-L-methionine + Demethylphylloquinone ⇌ S-Adenosyl-L-homocysteine + H+ + phylloquinone  (cytosol)
   Genes: HMPREF1074_RS19385

12. isochorismate synthase, EC 5.4.99.6
   chorismate ⇌ Isochorismate  (cytosol)
   Genes: 997892.3.926.peg

13. 2-succinyl-5-enolpyruvyl-6-hydroxy-3-cyclohexene-1-carboxylic-acid synthase, EC 2.2.1.9
   2-Oxoglutarate + H+ + Isochorismate → 2-Succinyl-5-enolpyruvyl-6-hydroxy-3-cyclohexene-1-carboxylate + CO2  (cytosol)
   Genes: 997892.3.927.peg

14. 2-succinyl-6-hydroxy-2,4-cyclohexadiene-1-carboxylate synthase, EC 4.2.99.20
   2-Succinyl-5-enolpyruvyl-6-hydroxy-3-cyclohexene-1-carboxylate → 2-Succinyl-6-hydroxy-2,4-cyclohexadiene-1-carboxylate + Pyruvate  (cytosol)
   Genes: 997892.3.925.peg

15. O-succinylbenzoate-CoA synthase, EC 4.2.1.-
   2-Succinyl-6-hydroxy-2,4-cyclohexadiene-1-carboxylate → H2O + o-Succinylbenzoate  (cytosol)
   Genes: 997892.3.929.peg

16. o-succinylbenzoate-CoA ligase, EC 6.2.1.26
   ATP + CoA + o-Succinylbenzoate → AMP + Diphosphate + O-Succinylbenzoyl-CoA  (cytosol)
   Genes: 997892.3.931.peg

17. 1,4-dihydroxy-2-naphthoyl-CoA synthase
   H+ + O-Succinylbenzoyl-CoA → 1,4-Dihydroxy-2-naphthoyl-CoA + H2O  (cytosol)
   Genes: HMPREF1074_RS18625

18. naphthoate synthase, EC 4.1.3.36
   O-Succinylbenzoyl-CoA → CoA + 1,4-Dihydroxy-2-naphthoate  (cytosol)
   Genes: 997892.3.928.peg

19. 1,4-dihydroxy-2-naphthoate octaprenyltransferase (EC 2.5.1.74)
   1,4-Dihydroxy-2-naphthoate + Phytyl diphosphate ⇌ CO2 + Demethylphylloquinone + H+ + Diphosphate  (cytosol)
   Genes: WP_008026596.1

20. 1,4-dihydroxy-2-naphthoate octaprenyltransferase
   1,4-Dihydroxy-2-naphthoate + all-trans-Octaprenyl diphosphate → 2-Demethylmenaquinone 8 + CO2 + H+ + Diphosphate  (cytosol)
   Genes: 997892.3.4765.peg

21. S-adenosylmethione:2-demthylmenaquinone methyltransferase (menaquinone 8)
   2-Demethylmenaquinone 8 + S-Adenosyl-L-methionine → S-Adenosyl-L-homocysteine + H+ + Menaquinone 8  (cytosol)
   Genes: HMPREF1074_RS19385

22. 1,4-dihydroxy-2-naphthoate octaprenyltransferase, EC 2.5.1.74
   1,4-Dihydroxy-2-naphthoate + H+ + all-trans-Octaprenyl diphosphate → 2-Demethylmenaquinol 8 + CO2 + Diphosphate  (cytosol)
   Genes: WP_008026596.1

23. S-adenosylmethione:2-demthylmenaquinole methyltransferase (menaquinone 8), EC 2.1.1.163
   2-Demethylmenaquinol 8 + S-Adenosyl-L-methionine → S-Adenosyl-L-homocysteine + H+ + Menaquinol 8  (cytosol)